Path2Models BMID000000142570: Lysine degradation
Organism: Pseudomonas putida (strain DOT-T1E)
9 reactions and 23 genes.
The model assigns no subsystems; reactions are grouped by the KEGG pathway of their KEGG reaction, so a group may be only a fragment of its pathway. Arrows are two-way because the pipeline did not curate directions.

- H2O + crotonoyl-CoA(4-) ⇌ (S)-3-hydroxybutanoyl-CoA(4-) in the intracellular. (S)-3-Hydroxybutanoyl-CoA hydro-lyase (EC 4.2.1.-, 4.2.1.116, 4.2.1.17, 4.2.1.55), encoded by T1E_0546 or T1E_0604 or T1E_0942 or T1E_3286 or T1E_5589.
- H(+) + NADH(2-) + acetoacetyl-CoA(4-) ⇌ (S)-3-hydroxybutanoyl-CoA(4-) + NAD(+) in the intracellular. (S)-3-Hydroxybutanoyl-CoA:NAD+ oxidoreductase (EC 1.1.1.157, 1.1.1.211, 1.1.1.35), encoded by T1E_0604 or T1E_0150 or T1E_2549 or T1E_5534 or T1E_5591.
- H2O + NAD(+) + 4-trimethylammoniobutanal ⇌ 2 H(+) + NADH(2-) + 4-(trimethylammonio)butanoate in the intracellular. 4-Trimethylammoniobutanal:NAD+ 1-oxidoreductase (EC 1.2.1.3, 1.2.1.47), encoded by T1E_2684 or T1E_2698 or T1E_2767 or T1E_4523.
- H(+) + NADH(2-) + crotonoyl-CoA(4-) ⇌ butanoyl-CoA + NAD(+) in the intracellular. Butanoyl-CoA:(acceptor) 2,3-oxidoreductase (EC 1.3.1.44, 1.3.8.1, 1.3.99.2), encoded by T1E_1509.
- CoA + acetoacetyl-CoA(4-) ⇌ 2 acetyl-CoA(4-) in the intracellular. Acetyl-CoA:acetyl-CoA C-acetyltransferase (EC 2.3.1.16, 2.3.1.9), encoded by T1E_0149 or T1E_0548 or T1E_3602 or T1E_3753 or T1E_5535.
- 2 H(+) + 2-oxoadipate(2-) + Enzyme N6-(lipoyl)lysine ⇌ CO(2) + [Dihydrolipoyllysine-residue succinyltransferase] S-glutaryldihydrolipoyllysine in the intracellular. 2-Oxoadipate:lipoamde 2-oxidoreductase(decarboxylating and acceptor-succinylating) (EC 1.2.4.2), encoded by T1E_0429.
- dihydrolipoylprotein + glutaryl-CoA(5-) ⇌ CoA + [Dihydrolipoyllysine-residue succinyltransferase] S-glutaryldihydrolipoyllysine in the intracellular. Glutaryl-CoA:dihydrolipoamide S-succinyltransferase (EC 2.3.1.61), encoded by T1E_0428.
- CO(2) + crotonoyl-CoA(4-) + a reduced electron-transfer flavoprotein ⇌ Electron-transferring flavoprotein + glutaryl-CoA(5-) in the intracellular. Glutaryl-CoA:(acceptor) 2,3-oxidoreductase (decarboxylating) (EC 1.3.8.6, 1.3.99.7), encoded by T1E_0579.
- 5-oxopentanoate + L-glutamate ⇌ 2-oxoglutarate + 5-aminopentanoate in the intracellular. 5-Aminopentanoate:2-oxoglutarate aminotransferase (EC 2.6.1.48), encoded by T1E_4645.

Genes: T1E_0604, T1E_0150, T1E_2549, T1E_5534, T1E_5591, T1E_0546, T1E_0942, T1E_3286, T1E_5589, T1E_0149, T1E_0548, T1E_3602, T1E_3753, T1E_5535, T1E_0429, T1E_0579, T1E_4645, T1E_2684, T1E_2698, T1E_2767, T1E_4523, T1E_0428, T1E_1509